Pathway: Lysine biosynthesis - Anaplasma marginale Dawn
KEGG pathway amw00300
Organism: Anaplasma marginale Dawn (Prokaryotes > Bacteria > Alphaproteobacteria > Anaplasma)
Derived from the reference map by orthology, which does not show that the pathway is active here.
Class: Metabolism > Amino acid metabolism

Lysine biosynthesis, succinyl-DAP pathway, aspartate => lysine (module M00016, partly present):
1) L-Aspartate => 4-Phospho-L-aspartate. Reaction R00480. No gene is listed for this step.
2) 4-Phospho-L-aspartate => L-Aspartate 4-semialdehyde. L-Aspartate 4-semialdehyde + Orthophosphate + NADP+ <=> 4-Phospho-L-aspartate + NADPH + H+ (R02291, EC 1.2.1.11). Catalysed by aspartate-semialdehyde dehydrogenase: U370_04780.
3) L-Aspartate 4-semialdehyde => (2S,4S)-4-Hydroxy-2,3,4,5-tetrahydrodipicolinate. L-Aspartate 4-semialdehyde + Pyruvate <=> (2S,4S)-4-Hydroxy-2,3,4,5-tetrahydrodipicolinate + H2O (R10147, EC 4.3.3.7). Catalysed by 4-hydroxy-tetrahydrodipicolinate synthase: U370_01510.
4) (2S,4S)-4-Hydroxy-2,3,4,5-tetrahydrodipicolinate => 2,3,4,5-Tetrahydrodipicolinate. 2,3,4,5-Tetrahydrodipicolinate + NAD+ + H2O <=> (2S,4S)-4-Hydroxy-2,3,4,5-tetrahydrodipicolinate + NADH + H+ (R04198, EC 1.17.1.8). Catalysed by 4-hydroxy-tetrahydrodipicolinate reductase: U370_03300. Alternatively: 2,3,4,5-Tetrahydrodipicolinate + NADP+ + H2O <=> (2S,4S)-4-Hydroxy-2,3,4,5-tetrahydrodipicolinate + NADPH + H+ (R04199, EC 1.17.1.8). Catalysed by 4-hydroxy-tetrahydrodipicolinate reductase: U370_03300.
5) 2,3,4,5-Tetrahydrodipicolinate => N-Succinyl-2-L-amino-6-oxoheptanedioate. Succinyl-CoA + 2,3,4,5-Tetrahydrodipicolinate + H2O <=> CoA + N-Succinyl-2-L-amino-6-oxoheptanedioate (R04365, EC 2.3.1.117). Catalysed by 2,3,4,5-tetrahydropyridine-2,6-dicarboxylate N-succinyltransferase: U370_05000.
6) N-Succinyl-2-L-amino-6-oxoheptanedioate <=> N-Succinyl-LL-2,6-diaminoheptanedioate. N-Succinyl-LL-2,6-diaminoheptanedioate + 2-Oxoglutarate <=> N-Succinyl-2-L-amino-6-oxoheptanedioate + L-Glutamate (R04475, EC 2.6.1.17). Catalysed by acetylornithine/N-succinyldiaminopimelate aminotransferase: argD (U370_01230).
7) N-Succinyl-LL-2,6-diaminoheptanedioate => LL-2,6-Diaminoheptanedioate. Reaction R02734. No gene is listed for this step.
8) LL-2,6-Diaminoheptanedioate <=> meso-2,6-Diaminoheptanedioate (R02735, EC 5.1.1.7). Catalysed by diaminopimelate epimerase: U370_04970.
9) meso-2,6-Diaminoheptanedioate => L-Lysine. Reaction R00451. No gene is listed for this step.

Further reactions:
meso-2,6-Diaminoheptanedioate => UDP-N-acetylmuramoyl-L-alanyl-gamma-D-glutamyl-meso-2,6-diaminopimelate. ATP + UDP-N-acetylmuramoyl-L-alanyl-D-glutamate + meso-2,6-Diaminoheptanedioate <=> ADP + Orthophosphate + UDP-N-acetylmuramoyl-L-alanyl-gamma-D-glutamyl-meso-2,6-diaminopimelate (R02788, EC 6.3.2.13). Catalysed by UDP-N-acetylmuramoyl-L-alanyl-D-glutamate--2,6-diaminopimelate ligase: U370_01045.
UDP-N-acetylmuramoyl-L-alanyl-gamma-D-glutamyl-meso-2,6-diaminopimelate => UDP-N-acetylmuramoyl-L-alanyl-D-glutamyl-6-carboxy-L-lysyl-D-alanyl-D-alanine. ATP + UDP-N-acetylmuramoyl-L-alanyl-gamma-D-glutamyl-meso-2,6-diaminopimelate + D-Alanyl-D-alanine <=> ADP + Orthophosphate + UDP-N-acetylmuramoyl-L-alanyl-D-glutamyl-6-carboxy-L-lysyl-D-alanyl-D-alanine (R04617, EC 6.3.2.10). Catalysed by UDP-N-acetylmuramoyl-tripeptide--D-alanyl-D-alanine ligase: U370_03015.

Compounds on the reference map, across all species:
Acetyl-CoA; 2-Oxoglutarate; L-Lysine; L-Aspartate; L-Homoserine; 2-Oxoadipate; L-Aspartate 4-semialdehyde; N6-(L-1,3-Dicarboxypropyl)-L-lysine; LL-2,6-Diaminoheptanedioate; meso-2,6-Diaminoheptanedioate; L-2-Aminoadipate; (R)-2-Hydroxybutane-1,2,4-tricarboxylate; 4-Phospho-L-aspartate; L-2-Amino-6-oxoheptanedioate; 2,3,4,5-Tetrahydrodipicolinate; (Z)-But-1-ene-1,2,4-tricarboxylate; L-2-Aminoadipate 6-semialdehyde; N6-Acetyl-LL-2,6-diaminoheptanedioate; N-Succinyl-LL-2,6-diaminoheptanedioate; N-Succinyl-2-L-amino-6-oxoheptanedioate; UDP-N-acetylmuramoyl-L-alanyl-gamma-D-glutamyl-meso-2,6-diaminopimelate; UDP-N-acetylmuramoyl-L-alanyl-D-glutamyl-6-carboxy-L-lysyl-D-alanyl-D-alanine; alpha-Aminoadipoyl-S-acyl enzyme; N-Acetyl-L-2-amino-6-oxopimelate; L-2-Aminoadipate adenylate; Homoisocitrate; L-Pyrrolysine; LysW-gamma-L-alpha-aminoadipate; LysW-gamma-L-alpha-aminoadipyl 6-phosphate; LysW-gamma-L-alpha-aminoadipate 6-semialdehyde; LysW-gamma-L-lysine; (2S,4S)-4-Hydroxy-2,3,4,5-tetrahydrodipicolinate; (2R,3R)-3-Methylornithine; (2R,3R)-3-Methylornithinyl-N6-lysine; (2R,3R)-3-Methylglutamyl-5-semialdehyde-N6-lysine

Related pathways:
Glycolysis / Gluconeogenesis; Citrate cycle (TCA cycle); Alanine, aspartate and glutamate metabolism; Glycine, serine and threonine metabolism; Lysine degradation; Peptidoglycan biosynthesis; Pyruvate metabolism
